One subsystem of Stanieria-Cyanosphaera (paromita98/RECONSTRUCTION-OF-GENOME-SCALE-METABOLIC-MODEL), a genome-scale metabolic model of Stanieria cyanosphaera: 8 reactions and 1 gene.

reaction | equation | compartment | EC | gene rule | PMID
1,2-Ethanediol:NAD+ oxidoreductase | NAD + 1,2-Ethanediol <=> H+ + NADH + Glycolaldehyde | cytosol | 1.1.1.77 | NC_019748_1_3754502_3757075 | -
Propane-1,2-diol:NAD+ oxidoreductase | NAD + 1,2-Propanediol <=> H+ + NADH + L-Lactaldehyde | cytosol | 1.1.1.77 | NC_019748_1_3754502_3757075 | -
(S)-Propane-1,2-diol:NAD+ oxidoreductase | NAD + (2S)-propane-1,2-diol <=> H+ + NADH + L-Lactaldehyde | cytosol | 1.1.1.77 | NC_019748_1_3754502_3757075 | -
(R)-Propane-1,2-diol:NAD+ oxidoreductase | NAD + (R)-1,2-Propanediol <=> H+ + NADH + D-Lactaldehyde | cytosol | 1.1.1.77 | NC_019748_1_3754502_3757075 | -
L-Rhamnofuranose:NAD+ 1-oxidoreductase | NAD + L-Rhamnofuranose <=> H+ + NADH + L-Rhamno-1,4-lactone | cytosol | 1.1.1.173 | - | -
L-rhamno-1,4-lactone lactonohydrolase | H2O + L-Rhamno-1,4-lactone <=> H+ + L-Rhamnonate | cytosol | 3.1.1.65 | - | -
L-fucose:NAD+ 1-oxidoreductase | NAD + L-Fucose <=> H+ + NADH + L-Fucono-1,5-lactone | cytosol | 1.1.1.173 | - | -
L-fuconolactone hydrolase | H2O + L-Fucono-1,5-lactone => H+ + L-Fuconate | cytosol | 3.1.1.65 | - | -

Subsystem: FUCDEGRA-NP